Galactose metabolism in Helicobacter pylori NQ352
Subsystem of AGORA2 Helicobacter pylori NQ352, a genome-scale metabolic model of Helicobacter pylori NQ352, version 2.01. It holds 3 reactions and 7 genes.
Reactions are grouped by the subsystem they have in other AGORA2 strains.

reaction | equation | compartment | EC | gene rule | PMID
2-dehydro-3-deoxy-6-phosphogalactonate aldolase | 2-Dehydro-3-deoxy-D-galactonate 6-phosphate ⇌ Glyceraldehyde 3-phosphate + Pyruvate | cytoplasm | 4.1.2.21 | HPNQ352_RS06255 or WP_000850849.1 or HPNQ352_RS07790 | -
UTP-Glucose-1-Phosphate Uridylyltransferase | D-Glucose 1-phosphate + proton + UTP ⇌ Diphosphate + UDPglucose | cytoplasm | 2.7.7.9 | WP_000591480.1 or HPNQ352_RS01915 | -
UDPglucose 4-Epimerase | UDPglucose ⇌ UDP-D-galactose(2-) | cytoplasm | 5.1.3.2 | WP_001196130.1 or HPNQ352_RS00645 | -

Genes: HPNQ352_RS06255, WP_000850849.1, HPNQ352_RS07790, WP_000591480.1, HPNQ352_RS01915, WP_001196130.1, HPNQ352_RS00645